AGORA2 Escherichia coli O104 H4 str 11 4404: genome-scale metabolic model of Escherichia coli O104 H4 str 11 4404 (version 2.01)
AGORA2 reconstructs the metabolism of human-associated microbes: drafts from KBase/ModelSEED refined with the DEMETER pipeline (Heinken et al. 2023, PMID 36658342).

The model has 3626 reactions, 3141 metabolites and 1394 genes. Metabolites by compartment: cytosol 2017, extracellular space 562, periplasm 562.

Subsystems (reactions, genes):
- Transport, periplasmatic: 1159, 0
- Exchange/demand reaction: 582, 115
- Glycerophospholipid metabolism: 205, 76
- Drug metabolism: 185, 4
- Fatty acid synthesis: 132, 11
- Nucleotide interconversion: 86, 74
- Arginine and proline metabolism: 44, 65
- Reactions with no subsystem: 41, 20
- Cell wall biosynthesis: 39, 36
- Glycolysis/gluconeogenesis: 38, 70
- Pyruvate metabolism: 35, 71
- Xenobiotics metabolism: 34, 43
- Pentose and glucuronate interconversions: 33, 48
- Phenylalanine metabolism: 33, 41
- Fructose and mannose metabolism: 33, 53
- Valine, leucine, and isoleucine metabolism: 32, 36
- Pentose phosphate pathway: 32, 44
- Lipopolysaccharide biosynthesis: 31, 32
- Methionine and cysteine metabolism: 30, 42
- Ubiquinone and other terpenoid-quinone biosynthesis: 29, 18
- Folate metabolism: 29, 36
- Citric acid cycle: 26, 38
- Starch and sucrose metabolism: 25, 29
- Flavonoid, isoflavonoid, and polyphenol metabolism: 24, 22
- Glycine, serine, alanine, and threonine metabolism: 23, 44
- Pyrimidine synthesis: 23, 22
- Lysine metabolism: 21, 23
- Fatty acid oxidation: 21, 20
- Vitamin B12 metabolism: 21, 14
- Glyoxylate and dicarboxylate metabolism: 20, 41
- Aminosugar metabolism: 20, 36
- NAD metabolism: 20, 27
- Terpenoid backbone biosynthesis: 20, 16
- Biotin metabolism: 19, 12
- Tryptophan metabolism: 18, 25
- Peptide metabolism: 18, 10
- Propanoate metabolism: 17, 30
- Purine catabolism: 17, 25
- Galactose metabolism: 17, 23
- Pyrimidine catabolism: 16, 20
- Histidine metabolism: 16, 18
- Vitamin B6 metabolism: 15, 19
- Miscellaneous: 15, 32
- Thiamine metabolism: 15, 23
- Vitamin B2 metabolism: 14, 18
- CoA synthesis: 13, 11
- Glutamate metabolism: 13, 21
- Sulfur metabolism: 13, 21
- Purine synthesis: 13, 13
- Sphingolipid metabolism: 13, 7
- Glutathione metabolism: 12, 24
- Alanine and aspartate metabolism: 12, 18
- Inositol phosphate metabolism: 11, 10
- Tyrosine metabolism: 10, 23
- Butanoate metabolism: 9, 8
- Urea cycle: 9, 20
- Heme synthesis: 9, 10
- Ascorbate and aldarate metabolism: 8, 10
- Beta-alanine metabolism: 8, 19
- N-glycan degradation: 7, 7
- Nitrogen metabolism: 7, 6
- Bile acid metabolism: 6, 2
- Plant polysaccharide degradation: 6, 6
- Nucleotide sugar metabolism: 6, 11
- Others: 6, 8
- Vitamin A metabolism: 6, 15
- Methane metabolism: 5, 6
- O-glycan degradation: 5, 3
- Unassigned: 5, 9
- Aminobenzoate degradation: 4, 5
- Nucleotide salvage pathway: 4, 6
- Phenylpropanoid biosynthesis: 4, 2
- Cholesterol metabolism: 4, 4
- Squalene and cholesterol synthesis: 4, 9
- Geraniol degradation: 4, 9
- Zeatin biosynthesis: 3, 4
- Fluorobenzoate degradation: 3, 1
- Benzoate degradation: 3, 2
- Steroid metabolism: 3, 5
- Tetrahydrobiopterin metabolism: 3, 2
- Fatty acid biosynthesis: 3, 2
- Selenoamino acid metabolism: 3, 5
- ROS detoxification: 3, 9
- Toluene degradation: 2, 3
- Atrazine degradation: 2, 2
- Oxidative phosphorylation: 2, 3
- Biosynthesis of siderophore group nonribosomal peptides: 2, 3
- Polyketide sugar unit biosynthesis: 2, 1
- Nicotine degradation: 2, 2
- Primary amine metabolism: 2, 2
- Diterpenoid biosynthesis: 2, 1
- tRNA Charging: 2, 3
- Bile acid synthesis: 2, 12
- Taurine and hypotaurine metabolism: 2, 7
- Histone phosphorylation: 2, 5
- Limonene and pinene degradation: 2, 3
- Naphthalene degradation: 2, 2
- CoA catabolism: 2, 3
- Carbon fixation pathways in prokaryotes: 1, 4
- Glycine, serine and threonine metabolism: 1, 1
- Ether lipid metabolism: 1, 1
- Transport, extracellular: 1, 0
- C5-branched dibasic acid metabolism: 1, 2
- Heparan sulfate degradation: 1, 2
- Glycosphingolipid metabolism: 1, 1
- Arachidonic acid metabolism: 1, 2
- D-Arginine and D-ornithine metabolism: 1, 2
- Cyanoamino acid metabolism: 1, 3
- Lipoate metabolism: 1, 2
- Carbon fixation in photosynthetic organisms: 1, 1
- Isoquinoline alkaloid biosynthesis: 1, 1